One subsystem of KBase model GCF_000020205.1, a genome-scale metabolic model of Ralstonia pickettii 12J: 6 reactions and 7 genes.
The model file names no subsystems; reactions are grouped by the subsystem or pathway that their identifiers have in BiGG, VMH, KEGG or MetaCyc, so a group may be only a fragment of its pathway.

1. 3,4-Dihydroxyphenylacetate:oxygen 2,3-oxidoreductase (decyclizing), EC 1.13.11.15
   O2 + Homoprotocatechuate → H+ + 5-Carboxymethyl-2-hydroxymuconic semialdehyde  (cytosol)
   Genes: RPIC_RS09615

2. 5-carboxymethyl-2-hydroxymuconic-semialdehyde:NAD+ oxidoreductase, EC 1.1.1.312, 1.2.1.45, 1.2.1.60
   H2O + NAD + 5-Carboxymethyl-2-hydroxymuconic semialdehyde → NADH + 2 H+ + 5-Carboxymethyl-2-hydroxymuconate  (cytosol)
   Genes: RPIC_RS09620

3. 5-Carboxymethyl-2-hydroxymuconate delta2,delta4-2-oxo,delta3-isomerase, EC 5.3.3.10
   5-Carboxymethyl-2-hydroxymuconate ⇌ 5-Carboxy-2-oxohept-3-enedioate  (cytosol)
   Genes: RPIC_RS09610 and RPIC_RS13215

4. 5-Oxopent-3-ene-1,2,5-tricarboxylate carboxy-lyase, EC 4.1.1.68
   H+ + 5-Carboxy-2-oxohept-3-enedioate → CO2 + 2-Hydroxyhepta-2,4-dienedioate  (cytosol)
   Genes: RPIC_RS09625 and RPIC_RS09630

5. rxn02885, EC 5.3.2.M1, 5.3.3.-
   2-Hydroxyhepta-2,4-dienedioate → 2-Oxohept-3-enedioate  (cytosol)
   Genes: RPIC_RS09625 and RPIC_RS09630

6. rxn02883, EC 4.2.1.-
   2,4-Dihydroxyhept-2-enedioate → H2O + 2-Oxohept-3-enedioate  (cytosol)
   Genes: RPIC_RS09605

Subsystem: Tyrosine metabolism